One subsystem of EMBL GEMs Hydrotalea flava, a genome-scale metabolic model of Hydrotalea flava: 3 reactions and 3 genes.
The model file names no subsystems; reactions are grouped by the subsystem or pathway that their identifiers have in BiGG, VMH, KEGG or MetaCyc, so a group may be only a fragment of its pathway.

reaction | equation | compartment | EC | gene rule | PMID
NADH dehydrogenase (ubiquinone-8 ) | H+ + NADH + Ubiquinone-8 => NAD+ + Ubiquinol-8 | cytosol | - | WP_074418142.1 or WP_075051518.1 | -
Thioredoxin reductase (NADPH) | H+ + NADPH + Oxidized thioredoxin => NADP+ + Reduced thioredoxin | cytosol | 1.8.1.9 | WP_075051487.1 | -
Thiosulfate Dehydrogenase ubiquinone 8  periplasm | Ubiquinol-8 [cytosol] + 2 H+ [periplasm] + Thiosulfate [periplasm] => 2 H+ [cytosol] + Ubiquinone-8 [cytosol] + Hydrogen sulfide [periplasm] + Sulfite [periplasm] | several | - | - | -

Genes: WP_074418142.1, WP_075051518.1, WP_075051487.1

Subsystem: Oxidative Phosphorylation